A KEGG organism pathway
Organism: Roseateles sp. MS654 (Prokaryotes > Bacteria > Betaproteobacteria > Roseateles)
Genes are placed on KEGG's reference pathway by orthology. The organism may not use every step.
Only part of this genome's gene assignments is listed here.

Genes
  pnp (ACO228_07490): polyribonucleotide nucleotidyltransferase [K00962; EC 2.7.7.8]
  ruvC (ACO228_12270): crossover junction endodeoxyribonuclease RuvC [K01159; EC 3.1.21.10]
  dnaB (ACO228_10245): replicative DNA helicase [K02314; EC 5.6.2.3]
  dnaG (ACO228_10125): DNA primase [K02316; EC 2.7.7.101]
  polA (ACO228_13000): DNA polymerase I [K02335; EC 2.7.7.7]
  dnaE (ACO228_03285): DNA polymerase III subunit alpha [K02337; EC 2.7.7.7]
  dnaN (ACO228_19580): DNA polymerase III subunit beta [K02338; EC 2.7.7.7]
  holB (ACO228_08550): DNA polymerase III subunit delta' [K02341; EC 2.7.7.7]
  dnaX (ACO228_00885): DNA polymerase III subunit gamma/tau [K02343; EC 2.7.7.7]
  recA (ACO228_17975): recombination protein RecA [K03553]
  recO (ACO228_13905): DNA repair protein RecO (recombination protein O) [K03584]
  recN (ACO228_24045): DNA repair protein RecN (Recombination protein N) [K03631]
  recJ (ACO228_13140): single-stranded-DNA-specific exonuclease [K07462; EC 3.1.-.-]
  ACO228_08365: UvrD-helicase domain-containing protein [K16898; EC 5.6.2.4, 3.1.-.-]

Name of this pathway: Homologous recombination - Roseateles sp. MS654
KEGG pathway roj03440
Class: Genetic Information Processing > Replication and repair
